AGORA2 Yersinia enterocolitica subsp enterocolitica 8081: Valine, leucine, and isoleucine metabolism
Organism: Yersinia enterocolitica subsp enterocolitica 8081
31 reactions and 31 genes.

- (R)-2,3-Dihydroxy-3-methylbutanoate → 3-methyl-2-oxobutanoate + Water in the cytosol. dihydroxy-acid dehydratase (2,3-dihydroxy-3-methylbutanoate) (EC 4.2.1.9), encoded by 393305.7.243.peg. MetaNetX MNXR68691.
- 3-Carboxy-3-hydroxy-4-methylpentanoate + Coenzyme A + proton ⇌ 3-methyl-2-oxobutanoate + Acetyl-CoA + Water in the cytosol. 3-methyl-2-oxobutanoate synthase (EC 2.3.3.13, 4.1.3.12), encoded by 393305.7.748.peg. MetaNetX MNXR3135.
- 2-Oxoglutarate + L-valine ⇌ 3-methyl-2-oxobutanoate + L-glutamate in the cytosol. Valine Transaminase (EC 2.6.1.42, 2.6.1.6), encoded by 393305.7.242_18.peg. KEGG R01214; MetaNetX MNXR96230.
- Pyruvate + L-valine ⇌ 3-methyl-2-oxobutanoate + L-alanine in the cytosol. Valine-pyruvate aminotransferase, reversible (EC 2.6.1.66), encoded by 393305.7.4429.peg. MetaNetX MNXR5342.
- 2-Oxoglutarate + L-isoleucine ⇌ 3-methyl-2-oxopentanoate + L-glutamate in the cytosol. Isoleucine Transaminase (EC 2.6.1.42), encoded by 393305.7.242_18.peg. Rhea 24804; KEGG R02199; MetaNetX MNXR96228.
- 3-methyl-2-oxopentanoate + Coenzyme A + Nicotinamide adenine dinucleotide → 2-methylbutanoyl-CoA(4-) + Carbon dioxide + Nicotinamide adenine dinucleotide - reduced in the cytosol. 2-oxoisovalerate dehydrogenase (acylating; 3-methyl-2-oxopentanoate) (EC 1.2.1.25), no gene assigned. MetaNetX MNXR79602.
- 2 2-methylbutanoyl-CoA(4-) + O2 → 2 2-methylcrotonoyl-CoA(4-) + 2 Water in the cytosol. (S)-2-methylbutanoyl-CoA:oxygen 2,3-oxidoreductase (EC 1.3.8.1), encoded by g.26596.CDS.3392. MetaNetX MNXR79601.
- 2-Oxoglutarate + L-leucine ⇌ 4-methyl-2-oxopentanoate + L-glutamate in the cytosol. Leucine Transaminase (EC 2.6.1.42, 2.6.1.6, 2.6.1.67), encoded by 393305.7.242_18.peg. Rhea 18324; KEGG R01090; MetaNetX MNXR96229.
- 4-methyl-2-oxopentanoate + Coenzyme A + Nicotinamide adenine dinucleotide ⇌ Carbon dioxide + Isovaleryl-CoA + Nicotinamide adenine dinucleotide - reduced in the cytosol. 2-oxoisovalerate dehydrogenase (acylating; 4-methyl-2-oxopentaoate) (EC 1.2.1.25), no gene assigned. MetaNetX MNXR3955.
- 3-hydroxy-2-methylpropanoate + Nicotinamide adenine dinucleotide → 2-methyl-3-oxopropanoate + proton + Nicotinamide adenine dinucleotide - reduced in the cytosol. 3 hydroxyisobutyrate dehydrogenase (EC 1.1.1.31), encoded by g.26596.CDS.1870 or g.26596.CDS.647. MetaNetX MNXR2960.
- 2-methyl-3-oxopropanoate + Coenzyme A + Nicotinamide adenine dinucleotide → Carbon dioxide + Nicotinamide adenine dinucleotide - reduced + Propanoyl-CoA in the cytosol. methylmalonate-semialdehyde dehydrogenase (EC 1.2.1.27), encoded by g.26596.CDS.4211. MetaNetX MNXR3609.
- D-erythro-3-Methylmalate + Nicotinamide adenine dinucleotide → 2-Oxobutanoate + Carbon dioxide + Nicotinamide adenine dinucleotide - reduced in the cytosol. (2R,3S)-3-methylmalate:NAD+ oxidoreductase, encoded by 393305.7.747.peg.
- 2-Oxobutanoate + Hydroxy ethyl Thiamin diphosphate ⇌ (S)-2-Aceto-2-hydroxybutanoate + Thiamine diphosphate in the cytosol. (S)-2-Aceto-2-hydroxybutanoate pyruvate-lyase (carboxylating) (EC 2.2.1.6), encoded by 393305.7.2225_6.peg or 393305.7.2226_7.peg or 393305.7.240_6.peg or 393305.7.241_7.peg or 393305.7.752_6.peg or 393305.7.753_7.peg. MetaNetX MNXR79679.
- (S)-2-Aceto-2-hydroxybutanoate ⇌ (R)-3-Hydroxy-3-methyl-2-oxopentanoate in the cytosol. (S)-2-Aceto-2-hydroxybutanoate isomerase (EC 1.1.1.86, 5.4.99.3), encoded by g.26596.CDS.976 or g.26596.CDS.976. MetaNetX MNXR76597.
- (R)-2,3-Dihydroxy-3-methylpentanoate + Nicotinamide adenine dinucleotide phosphate ⇌ (R)-3-Hydroxy-3-methyl-2-oxopentanoate + proton + Nicotinamide adenine dinucleotide phosphate - reduced in the cytosol. (R)-2,3-Dihydroxy-3-methylpentanoate:NADP+ oxidoreductase (EC 1.1.1.86), encoded by g.26596.CDS.976 or g.26596.CDS.976. MetaNetX MNXR83171.
- (S)-2-Aceto-2-hydroxybutanoate + proton + Nicotinamide adenine dinucleotide phosphate - reduced ⇌ (R)-2,3-Dihydroxy-3-methylpentanoate + Nicotinamide adenine dinucleotide phosphate in the cytosol. ketol-acid reductoisomerase (2-Acetolactate) (EC 1.1.1.86), encoded by 393305.7.247.peg.
- (R)-2,3-Dihydroxy-3-methylpentanoate → 3-methyl-2-oxopentanoate + Water in the cytosol. Dihydroxy-acid dehydratase (2,3-dihydroxy-3-methylpentanoate) (EC 4.2.1.9), encoded by 393305.7.243.peg. MetaNetX MNXR79704.
- proton + Pyruvate + Thiamine diphosphate → Carbon dioxide + Hydroxy ethyl Thiamin diphosphate in the cytosol. pyruvatethiamin diphosphate acetaldehydetransferase (EC 2.2.1.6), encoded by 393305.7.peg.2225 or 393305.7.peg.2226 or 393305.7.peg.240 or 393305.7.peg.241 or 393305.7.peg.4276 or 393305.7.peg.752 or 393305.7.peg.753. MetaNetX MNXR73600.
- (S)-2-Acetolactate + Thiamine diphosphate ⇌ Hydroxy ethyl Thiamin diphosphate + Pyruvate in the cytosol. 2-Acetolactate pyruvate-lyase (carboxylating) (EC 2.2.1.6), encoded by 393305.7.2225_6.peg or 393305.7.2226_7.peg or 393305.7.240_6.peg or 393305.7.241_7.peg or 393305.7.752_6.peg or 393305.7.753_7.peg. MetaNetX MNXR70454.
- S-Acetyldihydrolipoamide + Thiamine diphosphate → Hydroxy ethyl Thiamin diphosphate + lipoamide in the cytosol. Lipoamide synthase (EC 1.2.4.1), encoded by g.26596.CDS.178. MetaNetX MNXR79609.
- 3-Carboxy-2-hydroxy-4-methylpentanoate + Nicotinamide adenine dinucleotide ⇌ 3-Carboxy-4-methyl-2-oxopentanoate + proton + Nicotinamide adenine dinucleotide - reduced in the cytosol. 3-isopropylmalate dehydrogenase (EC 1.1.1.85), encoded by 393305.7.747.peg. MetaNetX MNXR3132.
- 3-Carboxy-4-methyl-2-oxopentanoate + proton → 4-methyl-2-oxopentanoate + Carbon dioxide in the cytosol. 2-Oxo-4-methyl-3-carboxypentanoate decarboxylation (EC 1.1.1.85), no gene assigned. MetaNetX MNXR3962.
- 3-Carboxy-2-hydroxy-4-methylpentanoate ⇌ 2-Isopropylmaleate + Water in the cytosol. 3-isopropylmalate dehydratase (EC 4.2.1.33), encoded by 393305.7.745_16.peg or 393305.7.746_15.peg. MetaNetX MNXR3134.
- 2-Isopropylmaleate + Water ⇌ 3-Carboxy-3-hydroxy-4-methylpentanoate in the cytosol. 2-isopropylmalate hydratase (EC 4.2.1.33), encoded by 393305.7.745_16.peg or 393305.7.746_15.peg. MetaNetX MNXR3133.
- (R)-2,3-Dihydroxy-3-methylbutanoate + Nicotinamide adenine dinucleotide phosphate ⇌ (S)-2-Acetolactate + proton + Nicotinamide adenine dinucleotide phosphate - reduced in the cytosol. ketol-acid reductoisomerase (2,3-dihydroxy-3-methylbutanoate) (EC 1.1.1.86), encoded by 393305.7.247.peg. MetaNetX MNXR69294.
- (S)-2-Acetolactate ⇌ 2-Oxo-3-hydroxyisovalerate in the cytosol. (S)-2-Acetolactate isomerase (EC 5.4.99.3, 1.1.1.86), encoded by 393305.7.247.peg. MetaNetX MNXR74397.
- (R)-2,3-Dihydroxy-3-methylbutanoate + Nicotinamide adenine dinucleotide phosphate ⇌ 2-Oxo-3-hydroxyisovalerate + proton + Nicotinamide adenine dinucleotide phosphate - reduced in the cytosol. ketol-acid reductoisomerase (2,3-dihydroxy-3-methylbutanoate) (EC 1.1.1.86), encoded by 393305.7.247.peg. MetaNetX MNXR74267.
- 2-methylacetoacetyl-CoA(4-) + Coenzyme A → Acetyl-CoA + Propanoyl-CoA in the cytosol. 2-Methylacetyl-CoA thiolase (EC 2.3.1.16), encoded by g.26596.CDS.554 or g.26596.CDS.1570. MetaNetX MNXR342.
- proton + (S)-methylmalonyl-CoA(5-) → Carbon dioxide + Propanoyl-CoA in the cytosol. Methylmalonyl Coenzyme A Decarboxylase (EC 4.1.1.9), encoded by g.26596.CDS.2600. MetaNetX MNXR74464.
- Coenzyme A + Nicotinamide adenine dinucleotide + Propanal → proton + Nicotinamide adenine dinucleotide - reduced + Propanoyl-CoA in the cytosol. methylmalonate-semialdehyde dehydrogenase (propanol) (EC 1.2.1.27), encoded by g.26596.CDS.2152. MetaNetX MNXR3606.
- Coenzyme A + 3-oxopropanoate + Nicotinamide adenine dinucleotide → Acetyl-CoA + Carbon dioxide + Nicotinamide adenine dinucleotide - reduced in the cytosol. methylmalonate-semialdehyde dehydrogenase (malonic semialdehyde) (EC 1.2.1.27), encoded by g.26596.CDS.4211. MetaNetX MNXR3607.